Butanoate metabolism in an organism or community that the file does not name
Subsystem of lane122s000600_bin.6.p (franciscozorrilla/soil_auxo), a genome-scale metabolic model of an organism or community that the file does not name. It holds 4 reactions and 1 gene.
The model file names no subsystems; reactions are grouped by the subsystem or pathway that their identifiers have in BiGG, VMH, KEGG or MetaCyc, so a group may be only a fragment of its pathway.

1. HCO3 equilibration reaction, EC 4.2.1.1
   CO2 + H2O <-> H+ + Bicarbonate  (cytosol)
   Genes: none (spontaneous)

2. Acetoin dehydrogenase, EC 1.1.1.303
   R Acetoin + Nicotinamide adenine dinucleotide -> Diacetyl + H+ + Nicotinamide adenine dinucleotide - reduced  (cytosol)
   Genes: NODE_80_length_3513_cov_1_723807_2

3. ACTD_1
   Diacetyl + Nicotinamide adenine dinucleotide - reduced + H+ -> R Acetoin + Nicotinamide adenine dinucleotide  (cytosol)

4. Acetoin dehydrogenase
   R Acetoin + Nicotinamide adenine dinucleotide phosphate -> Diacetyl + H+ + Nicotinamide adenine dinucleotide phosphate - reduced  (cytosol)
   Genes: NODE_80_length_3513_cov_1_723807_2